One subsystem of EMBL GEMs Mycoplasma hyosynoviae NPL7, a genome-scale metabolic model of Mycoplasma hyosynoviae NPL7: 4 reactions and 1 gene.
The model file names no subsystems; reactions are grouped by the subsystem or pathway that their identifiers have in BiGG, VMH, KEGG or MetaCyc, so a group may be only a fragment of its pathway.

- Acetate + ATP <=> Acetyl phosphate + ADP in the cytosol. Acetate kinase (EC 2.7.2.15), encoded by WP_036440902.1.
- Acetate + ATP + Coenzyme A => Acetyl-CoA + AMP + Diphosphate in the cytosol. Acetyl-CoA synthetase (EC 6.2.1.1), no gene assigned.
- Coenzyme A + Pyruvate => Acetyl-CoA + Formate in the cytosol. Pyruvate formate lyase (EC 2.3.1.54), no gene assigned.
- H+ + H2O + 1.5 O2 + Phosphate + Pyruvate => Acetyl phosphate + CO2 + 2 Hydrogen peroxide in the cytosol. Pyruvate Oxidase (2), no gene assigned.

Subsystem: Pyruvate metabolism